One carbon pool by folate in Holzapfeliella floricola DSM 23037 = JCM 16512
Subsystem of Lactobacillus floricola DSM 23037 = JCM 16512 (Tjmoutinho/Lactobacillus), a genome-scale metabolic model of Holzapfeliella floricola DSM 23037 = JCM 16512. It holds 10 reactions and 8 genes.
The model file names no subsystems; reactions are grouped by the subsystem or pathway that their identifiers have in BiGG, VMH, KEGG or MetaCyc, so a group may be only a fragment of its pathway.

- NADP + 5-10-Methylenetetrahydrofolate <-> NADPH + 5-10-Methenyltetrahydrofolate in the cytosol. 5,10-methylenetetrahydrofolate:NADP+ oxidoreductase (EC 1.5.1.5), encoded by (1423744_._3_._peg_._1600 or 1423744_._3_._peg_._1601) and (1423744_._3_._peg_._1600 or 1423744_._3_._peg_._1601).
- H2O + 5-10-Methenyltetrahydrofolate <-> H+ + 10-Formyltetrahydrofolate in the cytosol. 5,10-Methenyltetrahydrofolate 5-hydrolase(decyclizing) (EC 3.5.4.9), encoded by 1423744_._3_._peg_._717 or ((1423744_._3_._peg_._1600 or 1423744_._3_._peg_._1601) and (1423744_._3_._peg_._1600 or 1423744_._3_._peg_._1601)).
- ATP + Formate + Tetrahydrofolate <-> ADP + Phosphate + 10-Formyltetrahydrofolate in the cytosol. Formate:tetrahydrofolate ligase (ADP-forming) (EC 6.3.4.3), encoded by 1423744_._3_._peg_._717.
- 2 H+ + Tetrahydrofolate + N-Formyl-GAR <-> H2O + 5-10-Methenyltetrahydrofolate + GAR in the cytosol. rxn03005 (EC 2.1.2.2), encoded by 1423744_._3_._peg_._1168.
- H2O + 5-10-Methenyltetrahydrofolate <-> H+ + 5-Formyltetrahydrofolate in the cytosol. S-Aminomethyldihydrolipoylprotein:(6S)-tetrahydrofolate aminomethyltransferase (ammonia-forming) (EC 2.1.2.10), encoded by 1423744_._3_._peg_._1168.
- L-Glutamate + 5-Formyltetrahydrofolate <-> H+ + Tetrahydrofolate + N-Formyl-L-glutamate in the cytosol. 5-Formyltetrahydrofolate:L-glutamate N-formiminotransferase (EC 2.1.2.5), encoded by 1423744_._3_._peg_._1618 or 1423744_._3_._peg_._1619.
- NADP + Tetrahydrofolate <-> NADPH + H+ + Dihydrofolate in the cytosol. 5,6,7,8-Tetrahydrofolate:NADP+ oxidoreductase (EC 1.5.1.3), encoded by 1423744_._3_._peg_._382.
- NADP + Dihydrofolate <-> NADPH + H+ + Folate in the cytosol. Dihydrofolate:NADP+ oxidoreductase (EC 1.5.1.3), encoded by 1423744_._3_._peg_._382.
- ATP + 5-Formyltetrahydrofolate -> ADP + Phosphate + 5-10-Methenyltetrahydrofolate in the cytosol. 5-Formyltetrahydrofolate cyclo-ligase (ADP-forming) (EC 6.3.3.2), encoded by 1423744_._3_._peg_._1567.
- NADPH + H+ + 5-10-Methylenetetrahydrofolate -> NADP + 5-Methyltetrahydrofolate in the cytosol. 5-methyltetrahydrofolate:NADP+ oxidoreductase (EC 1.5.1.20), no gene assigned.